One subsystem of C3M06 (sirno/niche_expansion_data), a genome-scale metabolic model of an organism or community that the file does not name: 13 reactions and 7 genes.
The model file names no subsystems; reactions are grouped by the subsystem or pathway that their identifiers have in BiGG, VMH, KEGG or MetaCyc, so a group may be only a fragment of its pathway.

- N2-Acetyl-L-ornithine + H2O -> Acetate + L Ornithine in the cytosol. Acetylornithine deacetylase (EC 3.5.1.14, 3.5.1.16), encoded by SEED_fig_6666666_289278_peg_3745.
- N2-Acetyl-L-ornithine + L-Glutamate <-> N-Acetyl-L-glutamate + L Ornithine in the cytosol. Ornithine transacetylase (EC 2.3.1.35), no gene assigned.
- L-Arginine + H2O -> Urea + L Ornithine in the cytosol. Arginase (EC 3.5.3.1), encoded by SEED_fig_6666666_289278_peg_3828.
- (R)-2,3-Dihydroxy-3-methylpentanoate -> H2O + R 2 Oxo 3 methylpentanoate in the cytosol. Dihydroxy acid dehydratase  2 3 dihydroxy 3 methylpentanoate, encoded by SEED_fig_6666666_289278_peg_3361.
- H2O + L-Isoleucine + NAD+ <-> H+ + NADH + Ammonium + R 2 Oxo 3 methylpentanoate in the cytosol. Isoleucine dehydrogenase (EC 1.4.1.20, 1.4.1.9), no gene assigned.
- H2O + N-Formimidoyl-L-glutamate -> L-Glutamate + Formamide in the cytosol. Formimidoylglutamase (EC 3.5.3.8), no gene assigned.
- L-Glutamate + 3-(Imidazol-4-yl)-2-oxopropyl phosphate -> 2-Oxoglutarate + H+ + L-Histidinol phosphate in the cytosol. Histidinol phosphate transaminase (EC 2.6.1.9), encoded by SEED_fig_6666666_289278_peg_3074.
- Reduced glutathione + H2O <-> Cys-Gly + L-Glutamate in the extracellular space. Gamma glutamyltransferase (EC 3.4.19, 3.4.19.13), encoded by SEED_fig_6666666_289278_peg_3973.
- Reduced thioredoxin + L Methionine S oxide -> H2O + L-Methionine + Oxidized thioredoxin in the cytosol. L methionine S oxide reductase  trdrd (EC 1.8.4.13, 1.8.4.14), no gene assigned.
- Hydrogen peroxide + L-Methionine -> H2O + L methionine R oxide in the cytosol. L methionine R oxide  H2O2, encoded by SEED_fig_6666666_289278_peg_2807.
- Reduced thioredoxin + L methionine R oxide -> H2O + L-Methionine + Oxidized thioredoxin in the cytosol. L methionine R oxide reductase  trdrd, encoded by SEED_fig_6666666_289278_peg_2807.
- H+ + H2O + 1-(5-Phosphoribosyl)-AMP -> 1-(5-Phosphoribosyl)-5-[(5-phosphoribosylamino)methylideneamino]imidazole-4-carboxamide in the cytosol. Phosphoribosyl AMP cyclohydrolase (EC 3.5.4.19), encoded by SEED_fig_6666666_289278_peg_2206.
- L-Cysteate -> CO2 + Taurine in the cytosol. Sulfinoalanine decarboxylase (EC 4.1.1.15, 4.1.1.29), no gene assigned.

Genes: SEED_fig_6666666_289278_peg_3745, SEED_fig_6666666_289278_peg_3828, SEED_fig_6666666_289278_peg_3361, SEED_fig_6666666_289278_peg_3973, SEED_fig_6666666_289278_peg_3074, SEED_fig_6666666_289278_peg_2807, SEED_fig_6666666_289278_peg_2206

Subsystem: Amino acids and related molecules